Organism: Pseudomonas aeruginosa PAO1
Source: PAMDB

## Proteins
Glycerol-3-phosphate acyltransferase (plsB, PA3673); Phosphatidylserine decarboxylase proenzyme (psd, PA4957)

## Metabolites
Coenzyme A; Dihydroxyacetone phosphate; L-Serine; Carbon dioxide; NADP; NADPH; Pyrophosphate; CDP-DG(16:0/18:0); DG(16:0/18:0/0:0); Hydrogen Ion; PE(16:0/18:0); Cytidine triphosphate; Cytidine monophosphate; Glycerol 3-phosphate; Stearoyl-CoA

Pathway: phospholipid biosynthesis (PE(16:0/18:0))